iCyn731 (Fxe/biomodels): Reactions with no subsystem (part 1 of 2)
Organism: an organism or community that the file does not name
299 reactions and 161 genes.

1. L-erythro-4-Hydroxyglutamate:2-oxoglutarate aminotransferase (rxn02339), EC 2.6.1.1
   2-Oxoglutarate + 4-Hydroxy-L-glutamate → L-Glutamate + 4-Hydroxy-2-oxoglutarate  (cytosol)
   Genes: Cyan7425_1578 or Cyan7425_4061

2. 10-Formyltetrahydrofolate:L-glutamate ligase (ADP-forming) (rxn01210), EC 6.3.2.17
   L-Glutamate + ATP + 10-Formyltetrahydrofolate → H+ + ADP + Phosphate + 10-Formyl-THF-L-glutamate  (cytosol)
   Genes: Cyan7425_4359

3. glutamate-5-semialdehyde dehydrogenase (rxn09412), EC 1.2.1.41
   NADH + L-Glutamyl 5-phosphate → NAD + Phosphate + L-Glutamate5-semialdehyde  (cytosol)
   Genes: (Cyan7425_4304) or (Cyan7425_4717)

4. Carbonic acid hydro-lyase (CA), EC 4.2.1.1
   H+ + H2CO3 ⇌ H2O + CO2  (carboxysome)
   Genes: Cyan7425_3608

5. citrate hydro-lyase (rxn00973), EC 4.2.1.3
   Citrate ⇌ Isocitrate  (cytosol)
   Genes: Cyan7425_3206

6. Hexadecanoyl-ACP desaturase (n-C16:0ACP -> n-C16:1ACP) (DESAT161_ACP), EC 1.14.19.2
   O2 + H+ + NADPH + hexadecanoyl-acp → 2 H2O + NADP + Hexadecenoyl-ACP  (cytosol)
   Genes: Cyan7425_4777 or Cyan7425_4812 or Cyan7425_2880

7. 1-hexadec-7-enoyl-sn-glycerol 3-phosphate O-acyltransferase (n-C16:1) (rxn08087), EC 2.3.1.51
   Hexadecenoyl-ACP + 1-hexadec-9-enoyl-sn-glycerol 3-phosphate → ACP + 1,2-dihexadec-9-enoyl-sn-glycerol 3-phosphate  (cytosol)
   Genes: Cyan7425_4391

8. UDP-2,3-bis(3-hydroxytetradecanoyl)glucosamine  acyl transferase (UGSAT)
   H+ + ACP + UDP-2,3-bis(3-hydroxytetradecanoyl)glucosamine ⇌ HMA + UDP-3-O-(beta-hydroxymyristoyl)-D-glucosamine  (cytosol)
   Genes: Cyan7425_0986

9. Octadecanyl-ACP reductase (rxnAAredhep), EC 1.2.1.80
   NADH + H+ + Stearoyl-[acyl-carrier protein] ⇌ NAD + ACP + Octadecanal  (cytosol)
   Genes: Cyan7425_0399

10. Octadecanal Decarbonylase (rxnAlDcahep), EC 4.1.99.5
   O2 + 2 H+ + 2 NADPH + Octadecanal ⇌ H2O + 2 NADP + Formate + Heptadecane  (cytosol)
   Genes: Cyan7425_0398

11. CDP-diacylglycerol synthetase (n-C16:1) (rxn08310), EC 2.7.7.41
   CTP + 1,2-dihexadec-9-enoyl-sn-glycerol 3-phosphate → PPi + CDP-1,2-dihexadec-9-enoylglycerol  (cytosol)
   Genes: Cyan7425_2080

12. Phosphatidylglycerol synthase (n-C16:1) (rxn09112), EC 2.7.8.5
   Glycerol-3-phosphate + CDP-1,2-dihexadec-9-enoylglycerol → CMP + Phosphatidylglycerophosphate dihexadec-9-enoyl  (cytosol)
   Genes: Cyan7425_4867

13. phosphatidylglycerol phosphate phosphatase (n-C16:1) (rxn09105), EC 3.1.3.27
   H2O + Phosphatidylglycerophosphate dihexadec-9-enoyl → H+ + Phosphate + Phosphatidylglycerol dihexadec-9-enoyl  (cytosol)
   Genes: Cyan7425_1602

14. Biomass Formation Dark Phase
   30 H2O + 0.01592 NAD + 0.0005083 NADH + 30.1208 ATP + 0.001715 AMP + 1.286e-05 NADP + 0.0007349 NADPH + 0.14358 L-Alanyl-tRNA + 0.0727646 Asn-tRNA(Asn) + 0.0742772 L-Aspartyl-tRNA(Asp) + 0.01531 UDP-glucose + 0.120776 UTP + 0.074024 CTP + 0.033728 TTP + 0.003736 Acetyl-CoA + 0.008573 CoA + 0.0504848 L-Arginyl-tRNA + 0.0765566 L-Prolyl-tRNA(Pro) + 0.001041 FAD + 0.0160947 L-Cysteinyl-tRNA(Cys) + 0.0260067 L-Methionyl-tRNA + 0.001076 10-Formyltetrahydrofolate + 0.074024 GTP + 0.001076 5-10-Methylenetetrahydrofolate + 0.0695168 Gln-tRNA(Gln) + 0.0878717 L-Glutamyl-tRNA-Glu + 0.166772 Glycyl-tRNA(Gly) + 0.118381 L-Seryl-tRNA(Ser) + 0.0942921 L-Threonyl-tRNA(Thr) + 0.0238794 L-Histidyl-tRNA(His) + 0.000108673 1,2-Diacyl-3-beta-D-galactosyl-sn-glycerol (n-C14) + 2.2416e-05 Digalactosyl-diacylglycerol(n-C14) + 0.000999789 1,2-Diacyl-3-beta-D-galactosyl-sn-glycerol (n-C16) + 0.000206227 Digalactosyl-diacylglycerol(n-C16) + 0.000152142 1,2-Diacyl-3-beta-D-galactosyl-sn-glycerol (n-C16:1) + 3.13824e-05 Digalactosyl-diacylglycerol(n-C16:1) + 2.17345e-05 1,2-Diacyl-3-beta-D-galactosyl-sn-glycerol (n-C18:0) + 4.4832e-06 Digalactosyl-diacylglycerol(n-C18:0) + 8.69382e-05 1,2-Diacyl-3-beta-D-galactosyl-sn-glycerol (n-C18:1) + 1.79328e-05 Digalactosyl-diacylglycerol(n-C18:1) + 0.000108673 1,2-Diacyl-3-beta-D-galactosyl-sn-glycerol (n-C18:2) + 2.2416e-05 Digalactosyl-diacylglycerol(n-C18:2) + 0.000695505 1,2-Diacyl-3-beta-D-galactosyl-sn-glycerol (n-C18:3) + 0.000143462 Digalactosyl-diacylglycerol(n-C18:3) + 2.97684e-05 Phosphatidylglycerol (dioctadec-9-12-dienoyl, n-C18:2) + 0.000190518 Phosphatidylglycerol (dioctadec-9-12-15-trienoyl, n-C18:3) + 2.97684e-05 Phosphatidylglycerol ditetradecanoyl + 0.00027387 Phosphatidylglycerol dihexadecanoyl + 4.16758e-05 Phosphatidylglycerol dihexadec-9-enoyl + 5.95369e-06 Phosphatidylglycerol dioctadecanoyl + 2.38147e-05 Phosphatidylglycerol dioctadec-11-enoyl + 0.0746985 L-Lysyl-tRNA + 0.292671 dTDP-rhamnose + 0.000580869 Chlorophyll a + 0.000308517 (3Z)-Phycocyanobilin + 0.033728 dATP + 0.020672 dCTP + 0.020672 dGTP + 0.4114 Glycogen + 0.0354079 L-Tyrosyl-tRNA(Tyr) + 0.0488713 L-Phenylalanyl-tRNA(Phe) + 0.013654 L-Tryptophanyl-tRNA(Trp) + 0.111643 L-Isoleucyl-tRNA(Ile) + 0.164565 L-Leucyl-tRNA + 0.101207 L-Valyl-tRNA(Val) + 0.000657139 beta-Carotene + 0.000310088 Zeaxanthin + 0.000232391 (3R,2'S)-Myxol 2'-(2,4-di-O-methyl-alpha-L-fucoside) + 0.08798 Cyanophycin dimer + 1.84708e-05 Sulfoquinovosyldiacylglycerol (n-C14:0) + 0.000169931 Sulfoquinovosyldiacylglycerol (n-C16:0) + 2.58591e-05 Sulfoquinovosyldiacylglycerol (n-C16:1) + 3.69415e-06 Sulfoquinovosyldiacylglycerol (n-C18:0) + 1.47766e-05 Sulfoquinovosyldiacylglycerol (n-C18:1) + 1.84708e-05 Sulfoquinovosyldiacylglycerol (n-C18:2) + 0.000118213 Sulfoquinovosyldiacylglycerol (n-C18:3) + 0.001408 Succinyl-CoA + 0.000320229 Echinenone → 30 ADP + 30 Phosphate + 0.14358 tRNA(Ala) + 0.0727646 tRNA(Asn) + 0.0742772 tRNA(Asp) + 0.0504848 tRNA(Arg) + 0.0765566 tRNA(Pro) + 0.0160947 tRNA(Cys) + 0.0260067 tRNA(Met) + 0.0695168 tRNA(Gln) + 0.0878717 tRNA-Glu + 0.166772 tRNA(Gly) + 0.118381 tRNA(Ser) + 0.0942921 tRNA(Thr) + 0.0238794 tRNA(His) + 0.0746985 tRNA(Lys) + 0.0354079 tRNA(Tyr) + 0.0488713 tRNA(Phe) + 0.013654 tRNA(Trp) + 0.111643 tRNA(Ile) + 0.164565 tRNA(Leu) + 0.101207 tRNA(Val)  (cytosol)

15. Lysyl-tRNA synthetase (rxn08857), EC 6.1.1.6
   ATP + L-Lysine + tRNA(Lys) → PPi + AMP + L-Lysyl-tRNA  (cytosol)
   Genes: Cyan7425_0384

16. Biomass Formation Dark Phase
   30 H2O + 0.01592 NAD + 0.0005083 NADH + 30.1208 ATP + 0.001715 AMP + 1.286e-05 NADP + 0.0007349 NADPH + 0.273906 L-Alanyl-tRNA + 0.138812 Asn-tRNA(Asn) + 0.141698 L-Aspartyl-tRNA(Asp) + 0.01531 UDP-glucose + 0.120776 UTP + 0.074024 CTP + 0.033728 TTP + 0.003736 Acetyl-CoA + 0.008573 CoA + 0.0963094 L-Arginyl-tRNA + 0.146046 L-Prolyl-tRNA(Pro) + 0.001041 FAD + 0.0307037 L-Cysteinyl-tRNA(Cys) + 0.0496129 L-Methionyl-tRNA + 0.001076 10-Formyltetrahydrofolate + 0.074024 GTP + 0.001076 5-10-Methylenetetrahydrofolate + 0.132617 Gln-tRNA(Gln) + 0.167632 L-Glutamyl-tRNA-Glu + 0.318149 Glycyl-tRNA(Gly) + 0.225835 L-Seryl-tRNA(Ser) + 0.17988 L-Threonyl-tRNA(Thr) + 0.0455546 L-Histidyl-tRNA(His) + 0.000108673 1,2-Diacyl-3-beta-D-galactosyl-sn-glycerol (n-C14) + 2.2416e-05 Digalactosyl-diacylglycerol(n-C14) + 0.000999789 1,2-Diacyl-3-beta-D-galactosyl-sn-glycerol (n-C16) + 0.000206227 Digalactosyl-diacylglycerol(n-C16) + 0.000152142 1,2-Diacyl-3-beta-D-galactosyl-sn-glycerol (n-C16:1) + 3.13824e-05 Digalactosyl-diacylglycerol(n-C16:1) + 2.17345e-05 1,2-Diacyl-3-beta-D-galactosyl-sn-glycerol (n-C18:0) + 4.4832e-06 Digalactosyl-diacylglycerol(n-C18:0) + 8.69382e-05 1,2-Diacyl-3-beta-D-galactosyl-sn-glycerol (n-C18:1) + 1.79328e-05 Digalactosyl-diacylglycerol(n-C18:1) + 0.000108673 1,2-Diacyl-3-beta-D-galactosyl-sn-glycerol (n-C18:2) + 2.2416e-05 Digalactosyl-diacylglycerol(n-C18:2) + 0.000695505 1,2-Diacyl-3-beta-D-galactosyl-sn-glycerol (n-C18:3) + 0.000143462 Digalactosyl-diacylglycerol(n-C18:3) + 2.97684e-05 Phosphatidylglycerol (dioctadec-9-12-dienoyl, n-C18:2) + 0.000190518 Phosphatidylglycerol (dioctadec-9-12-15-trienoyl, n-C18:3) + 2.97684e-05 Phosphatidylglycerol ditetradecanoyl + 0.00027387 Phosphatidylglycerol dihexadecanoyl + 4.16758e-05 Phosphatidylglycerol dihexadec-9-enoyl + 5.95369e-06 Phosphatidylglycerol dioctadecanoyl + 2.38147e-05 Phosphatidylglycerol dioctadec-11-enoyl + 0.142502 L-Lysyl-tRNA + 0.292671 dTDP-rhamnose + 0.00119755 Chlorophyll a + 0.000911914 (3Z)-Phycocyanobilin + 0.033728 dATP + 0.020672 dCTP + 0.020672 dGTP + 0.4114 Glycogen + 0.0675473 L-Tyrosyl-tRNA(Tyr) + 0.0932313 L-Phenylalanyl-tRNA(Phe) + 0.0260477 L-Tryptophanyl-tRNA(Trp) + 0.21298 L-Isoleucyl-tRNA(Ile) + 0.31394 L-Leucyl-tRNA + 0.193071 L-Valyl-tRNA(Val) + 0.000864265 beta-Carotene + 0.000407825 Zeaxanthin + 0.000305639 (3R,2'S)-Myxol 2'-(2,4-di-O-methyl-alpha-L-fucoside) + 0.08798 Cyanophycin dimer + 1.84708e-05 Sulfoquinovosyldiacylglycerol (n-C14:0) + 0.000169931 Sulfoquinovosyldiacylglycerol (n-C16:0) + 2.58591e-05 Sulfoquinovosyldiacylglycerol (n-C16:1) + 3.69415e-06 Sulfoquinovosyldiacylglycerol (n-C18:0) + 1.47766e-05 Sulfoquinovosyldiacylglycerol (n-C18:1) + 1.84708e-05 Sulfoquinovosyldiacylglycerol (n-C18:2) + 0.000118213 Sulfoquinovosyldiacylglycerol (n-C18:3) + 0.001408 Succinyl-CoA + 0.000421163 Echinenone → 30 ADP + 30 Phosphate + 0.273906 tRNA(Ala) + 0.138812 tRNA(Asn) + 0.141698 tRNA(Asp) + 0.0963094 tRNA(Arg) + 0.146046 tRNA(Pro) + 0.0307037 tRNA(Cys) + 0.0496129 tRNA(Met) + 0.132617 tRNA(Gln) + 0.167632 tRNA-Glu + 0.318149 tRNA(Gly) + 0.225835 tRNA(Ser) + 0.17988 tRNA(Thr) + 0.0455546 tRNA(His) + 0.142502 tRNA(Lys) + 0.0675473 tRNA(Tyr) + 0.0932313 tRNA(Phe) + 0.0260477 tRNA(Trp) + 0.21298 tRNA(Ile) + 0.31394 tRNA(Leu) + 0.193071 tRNA(Val)  (cytosol)

17. Biomass Formation Light Phase
   30 H2O + 0.01592 NAD + 0.0005083 NADH + 30.1208 ATP + 0.001715 AMP + 1.286e-05 NADP + 0.0007349 NADPH + 0.14358 L-Alanyl-tRNA + 0.0727646 Asn-tRNA(Asn) + 0.0742772 L-Aspartyl-tRNA(Asp) + 0.01531 UDP-glucose + 0.120776 UTP + 0.074024 CTP + 0.033728 TTP + 0.003736 Acetyl-CoA + 0.008573 CoA + 0.0504848 L-Arginyl-tRNA + 0.0765566 L-Prolyl-tRNA(Pro) + 0.001041 FAD + 0.0160947 L-Cysteinyl-tRNA(Cys) + 0.0260067 L-Methionyl-tRNA + 0.001076 10-Formyltetrahydrofolate + 0.074024 GTP + 0.001076 5-10-Methylenetetrahydrofolate + 0.0695168 Gln-tRNA(Gln) + 0.0878717 L-Glutamyl-tRNA-Glu + 0.166772 Glycyl-tRNA(Gly) + 0.118381 L-Seryl-tRNA(Ser) + 0.0942921 L-Threonyl-tRNA(Thr) + 0.0238794 L-Histidyl-tRNA(His) + 0.000108673 1,2-Diacyl-3-beta-D-galactosyl-sn-glycerol (n-C14) + 2.2416e-05 Digalactosyl-diacylglycerol(n-C14) + 0.000999789 1,2-Diacyl-3-beta-D-galactosyl-sn-glycerol (n-C16) + 0.000206227 Digalactosyl-diacylglycerol(n-C16) + 0.000152142 1,2-Diacyl-3-beta-D-galactosyl-sn-glycerol (n-C16:1) + 3.13824e-05 Digalactosyl-diacylglycerol(n-C16:1) + 2.17345e-05 1,2-Diacyl-3-beta-D-galactosyl-sn-glycerol (n-C18:0) + 4.4832e-06 Digalactosyl-diacylglycerol(n-C18:0) + 8.69382e-05 1,2-Diacyl-3-beta-D-galactosyl-sn-glycerol (n-C18:1) + 1.79328e-05 Digalactosyl-diacylglycerol(n-C18:1) + 0.000108673 1,2-Diacyl-3-beta-D-galactosyl-sn-glycerol (n-C18:2) + 2.2416e-05 Digalactosyl-diacylglycerol(n-C18:2) + 0.000695505 1,2-Diacyl-3-beta-D-galactosyl-sn-glycerol (n-C18:3) + 0.000143462 Digalactosyl-diacylglycerol(n-C18:3) + 2.97684e-05 Phosphatidylglycerol (dioctadec-9-12-dienoyl, n-C18:2) + 0.000190518 Phosphatidylglycerol (dioctadec-9-12-15-trienoyl, n-C18:3) + 2.97684e-05 Phosphatidylglycerol ditetradecanoyl + 0.00027387 Phosphatidylglycerol dihexadecanoyl + 4.16758e-05 Phosphatidylglycerol dihexadec-9-enoyl + 5.95369e-06 Phosphatidylglycerol dioctadecanoyl + 2.38147e-05 Phosphatidylglycerol dioctadec-11-enoyl + 0.0746985 L-Lysyl-tRNA + 0.292671 dTDP-rhamnose + 0.00102855 Chlorophyll a + 0.000806234 (3Z)-Phycocyanobilin + 0.033728 dATP + 0.020672 dCTP + 0.020672 dGTP + 0.4114 Glycogen + 0.0354079 L-Tyrosyl-tRNA(Tyr) + 0.0488713 L-Phenylalanyl-tRNA(Phe) + 0.013654 L-Tryptophanyl-tRNA(Trp) + 0.111643 L-Isoleucyl-tRNA(Ile) + 0.164565 L-Leucyl-tRNA + 0.101207 L-Valyl-tRNA(Val) + 0.000722704 beta-Carotene + 0.000341026 Zeaxanthin + 0.000255578 (3R,2'S)-Myxol 2'-(2,4-di-O-methyl-alpha-L-fucoside) + 0.08798 Cyanophycin dimer + 1.84708e-05 Sulfoquinovosyldiacylglycerol (n-C14:0) + 0.000169931 Sulfoquinovosyldiacylglycerol (n-C16:0) + 2.58591e-05 Sulfoquinovosyldiacylglycerol (n-C16:1) + 3.69415e-06 Sulfoquinovosyldiacylglycerol (n-C18:0) + 1.47766e-05 Sulfoquinovosyldiacylglycerol (n-C18:1) + 1.84708e-05 Sulfoquinovosyldiacylglycerol (n-C18:2) + 0.000118213 Sulfoquinovosyldiacylglycerol (n-C18:3) + 0.001408 Succinyl-CoA + 0.000352179 Echinenone → 30 ADP + 30 Phosphate + 0.14358 tRNA(Ala) + 0.0727646 tRNA(Asn) + 0.0742772 tRNA(Asp) + 0.0504848 tRNA(Arg) + 0.0765566 tRNA(Pro) + 0.0160947 tRNA(Cys) + 0.0260067 tRNA(Met) + 0.0695168 tRNA(Gln) + 0.0878717 tRNA-Glu + 0.166772 tRNA(Gly) + 0.118381 tRNA(Ser) + 0.0942921 tRNA(Thr) + 0.0238794 tRNA(His) + 0.0746985 tRNA(Lys) + 0.0354079 tRNA(Tyr) + 0.0488713 tRNA(Phe) + 0.013654 tRNA(Trp) + 0.111643 tRNA(Ile) + 0.164565 tRNA(Leu) + 0.101207 tRNA(Val)  (cytosol)

18. Biomass Formation Light Phase
   30 H2O + 0.01592 NAD + 0.0005083 NADH + 30.1208 ATP + 0.001715 AMP + 1.286e-05 NADP + 0.0007349 NADPH + 0.273906 L-Alanyl-tRNA + 0.138812 Asn-tRNA(Asn) + 0.141698 L-Aspartyl-tRNA(Asp) + 0.01531 UDP-glucose + 0.120776 UTP + 0.074024 CTP + 0.033728 TTP + 0.003736 Acetyl-CoA + 0.008573 CoA + 0.0963094 L-Arginyl-tRNA + 0.146046 L-Prolyl-tRNA(Pro) + 0.001041 FAD + 0.0307037 L-Cysteinyl-tRNA(Cys) + 0.0496129 L-Methionyl-tRNA + 0.001076 10-Formyltetrahydrofolate + 0.074024 GTP + 0.001076 5-10-Methylenetetrahydrofolate + 0.132617 Gln-tRNA(Gln) + 0.167632 L-Glutamyl-tRNA-Glu + 0.318149 Glycyl-tRNA(Gly) + 0.225835 L-Seryl-tRNA(Ser) + 0.17988 L-Threonyl-tRNA(Thr) + 0.0455546 L-Histidyl-tRNA(His) + 0.000108673 1,2-Diacyl-3-beta-D-galactosyl-sn-glycerol (n-C14) + 2.2416e-05 Digalactosyl-diacylglycerol(n-C14) + 0.000999789 1,2-Diacyl-3-beta-D-galactosyl-sn-glycerol (n-C16) + 0.000206227 Digalactosyl-diacylglycerol(n-C16) + 0.000152142 1,2-Diacyl-3-beta-D-galactosyl-sn-glycerol (n-C16:1) + 3.13824e-05 Digalactosyl-diacylglycerol(n-C16:1) + 2.17345e-05 1,2-Diacyl-3-beta-D-galactosyl-sn-glycerol (n-C18:0) + 4.4832e-06 Digalactosyl-diacylglycerol(n-C18:0) + 8.69382e-05 1,2-Diacyl-3-beta-D-galactosyl-sn-glycerol (n-C18:1) + 1.79328e-05 Digalactosyl-diacylglycerol(n-C18:1) + 0.000108673 1,2-Diacyl-3-beta-D-galactosyl-sn-glycerol (n-C18:2) + 2.2416e-05 Digalactosyl-diacylglycerol(n-C18:2) + 0.000695505 1,2-Diacyl-3-beta-D-galactosyl-sn-glycerol (n-C18:3) + 0.000143462 Digalactosyl-diacylglycerol(n-C18:3) + 2.97684e-05 Phosphatidylglycerol (dioctadec-9-12-dienoyl, n-C18:2) + 0.000190518 Phosphatidylglycerol (dioctadec-9-12-15-trienoyl, n-C18:3) + 2.97684e-05 Phosphatidylglycerol ditetradecanoyl + 0.00027387 Phosphatidylglycerol dihexadecanoyl + 4.16758e-05 Phosphatidylglycerol dihexadec-9-enoyl + 5.95369e-06 Phosphatidylglycerol dioctadecanoyl + 2.38147e-05 Phosphatidylglycerol dioctadec-11-enoyl + 0.142502 L-Lysyl-tRNA + 0.292671 dTDP-rhamnose + 0.00196981 Chlorophyll a + 0.00144372 (3Z)-Phycocyanobilin + 0.033728 dATP + 0.020672 dCTP + 0.020672 dGTP + 0.4114 Glycogen + 0.0675473 L-Tyrosyl-tRNA(Tyr) + 0.0932313 L-Phenylalanyl-tRNA(Phe) + 0.0260477 L-Tryptophanyl-tRNA(Trp) + 0.21298 L-Isoleucyl-tRNA(Ile) + 0.31394 L-Leucyl-tRNA + 0.193071 L-Valyl-tRNA(Val) + 0.000961122 beta-Carotene + 0.00045353 Zeaxanthin + 0.000339892 (3R,2'S)-Myxol 2'-(2,4-di-O-methyl-alpha-L-fucoside) + 0.08798 Cyanophycin dimer + 1.84708e-05 Sulfoquinovosyldiacylglycerol (n-C14:0) + 0.000169931 Sulfoquinovosyldiacylglycerol (n-C16:0) + 2.58591e-05 Sulfoquinovosyldiacylglycerol (n-C16:1) + 3.69415e-06 Sulfoquinovosyldiacylglycerol (n-C18:0) + 1.47766e-05 Sulfoquinovosyldiacylglycerol (n-C18:1) + 1.84708e-05 Sulfoquinovosyldiacylglycerol (n-C18:2) + 0.000118213 Sulfoquinovosyldiacylglycerol (n-C18:3) + 0.001408 Succinyl-CoA + 0.000468362 Echinenone → 30 ADP + 30 Phosphate + 0.273906 tRNA(Ala) + 0.138812 tRNA(Asn) + 0.141698 tRNA(Asp) + 0.0963094 tRNA(Arg) + 0.146046 tRNA(Pro) + 0.0307037 tRNA(Cys) + 0.0496129 tRNA(Met) + 0.132617 tRNA(Gln) + 0.167632 tRNA-Glu + 0.318149 tRNA(Gly) + 0.225835 tRNA(Ser) + 0.17988 tRNA(Thr) + 0.0455546 tRNA(His) + 0.142502 tRNA(Lys) + 0.0675473 tRNA(Tyr) + 0.0932313 tRNA(Phe) + 0.0260477 tRNA(Trp) + 0.21298 tRNA(Ile) + 0.31394 tRNA(Leu) + 0.193071 tRNA(Val)  (cytosol)

19. Phosphatidate phosphatase (n-C16:1) (rxn09066), EC 3.1.3.4
   H2O + 1,2-dihexadec-9-enoyl-sn-glycerol 3-phosphate → H+ + Phosphate + 1,2-Diacyl-sn-glycerol dihexadec-9-enoyl  (cytosol)
   Genes: Cyan7425_4237

20. Galactosyltransferase (n-C16:1) (GaT_161), EC 2.4.1.6
   UDP-galactose + 1,2-Diacyl-sn-glycerol dihexadec-9-enoyl → H+ + UDP + 1,2-Diacyl-3-beta-D-galactosyl-sn-glycerol (n-C16:1)  (cytosol)
   Genes: Cyan7425_0980

21. Digalactosyldiacylglycerol synthase (n-C16:1) (DGaS_161), EC 2.4.1.241
   UDP-galactose + 1,2-Diacyl-3-beta-D-galactosyl-sn-glycerol (n-C16:1) → UDP + Digalactosyl-diacylglycerol(n-C16:1)  (cytosol)
   Genes: Cyan7425_0980

22. diacylglycerol kinase (n-C16:1) (rxn08298), EC 2.7.1.107
   ATP + 1,2-Diacyl-sn-glycerol dihexadec-9-enoyl → ADP + 1,2-dihexadec-9-enoyl-sn-glycerol 3-phosphate  (cytosol)
   Genes: Cyan7425_4493

23. Sulfoquinovosyltransferase (n-C16:1) (SQVT_161), EC 2.4.1.-
   H2O + UDP-6-sulfoquinovose + 1,2-Diacyl-sn-glycerol dihexadec-9-enoyl → H+ + UDP + Sulfoquinovosyldiacylglycerol (n-C16:1)  (cytosol)
   Genes: Cyan7425_4643

24. glycerol-3-phosphate acyltransferase (C16:1) (rxn08550), EC 2.3.1.15
   Hexadecenoyl-ACP + Glycerol-3-phosphate → ACP + 1-hexadec-9-enoyl-sn-glycerol 3-phosphate  (cytosol)
   Genes: Cyan7425_0247

25. Lysophospholipase L1 (2-acylglycerophosphotidate, n-C16:1) (periplasm) (rxn08800), EC 3.1.1.5
   H2O + 1-hexadec-9-enoyl-sn-glycerol 3-phosphate ⇌ H+ + Glycerol-3-phosphate + hexadecenoate  (cytosol)
   Genes: (Cyan7425_3067) and (Cyan7425_4116)

26. glycerol-3-phosphate acyltransferase (C18:2) (G3P_AT182), EC 2.3.1.15
   Glycerol-3-phosphate + Octadecynoyl-ACP → ACP + 1-octadec-9-12-dienoyl-sn-glycerol 3-phosphate  (cytosol)
   Genes: Cyan7425_0247

27. Linoleoyl-G3P O-acyltransferase (n-C18:2) (AG3P_OAT182), EC 2.3.1.51
   Octadecynoyl-ACP + 1-octadec-9-12-dienoyl-sn-glycerol 3-phosphate → ACP + 1,2-dioctadec-9-12-dienoyl-sn-glycerol 3-phosphate  (cytosol)
   Genes: Cyan7425_4391

28. CDP-diacylglycerol synthetase (n-C18:2) (CDGS_182), EC 2.7.7.41
   CTP + 1,2-dioctadec-9-12-dienoyl-sn-glycerol 3-phosphate → PPi + CDP-1,2-dioctadec-9-12-dienoylglycerol  (cytosol)
   Genes: Cyan7425_2080

29. Phosphatidylglycerol synthase (n-C16:0) (PGPS_182), EC 2.7.8.5
   Glycerol-3-phosphate + CDP-1,2-dioctadec-9-12-dienoylglycerol → Phosphatidylglycerophosphate (dioctadec-9-12-dienoyl, n-C18:2) + CMP  (cytosol)
   Genes: Cyan7425_4867

30. phosphatidylglycerol phosphate phosphatase (n-C18:2) (PGP_Phos182), EC 3.1.3.27
   H2O + Phosphatidylglycerophosphate (dioctadec-9-12-dienoyl, n-C18:2) → H+ + Phosphate + Phosphatidylglycerol (dioctadec-9-12-dienoyl, n-C18:2)  (cytosol)
   Genes: Cyan7425_1602

31. Phosphatidate phosphatase (n-C18:2) (P_Phos182), EC 3.1.3.4
   H2O + 1,2-dioctadec-9-12-dienoyl-sn-glycerol 3-phosphate → H+ + Phosphate + cp_DLiGl  (cytosol)
   Genes: Cyan7425_4237

32. diacylglycerol kinase (n-C18:2) (DAGK182), EC 2.7.1.107
   ATP + cp_DLiGl → ADP + 1,2-dioctadec-9-12-dienoyl-sn-glycerol 3-phosphate  (cytosol)
   Genes: Cyan7425_4493

33. Galactosyltransferase (n-C18:2) (GaT_182), EC 2.4.1.6
   UDP-galactose + cp_DLiGl → H+ + UDP + 1,2-Diacyl-3-beta-D-galactosyl-sn-glycerol (n-C18:2)  (cytosol)
   Genes: Cyan7425_0980

34. Digalactosyldiacylglycerol synthase (n-C18:2) (DGaS_182), EC 2.4.1.241
   UDP-galactose + 1,2-Diacyl-3-beta-D-galactosyl-sn-glycerol (n-C18:2) → UDP + Digalactosyl-diacylglycerol(n-C18:2)  (cytosol)
   Genes: Cyan7425_0980

35. Sulfoquinovosyltransferase (n-C18:2) (SQVT_182), EC 2.4.1.-
   H2O + UDP-6-sulfoquinovose + cp_DLiGl → H+ + UDP + Sulfoquinovosyldiacylglycerol (n-C18:2)  (cytosol)
   Genes: Cyan7425_4643

36. glycerol-3-phosphate acyltransferase (C18:3) (G3P_AT183), EC 2.3.1.15
   Glycerol-3-phosphate + alpha-Linolenoyl-ACP → ACP + 1-octadec-9-12-15-trienoyl-sn-glycerol 3-phosphate  (cytosol)
   Genes: Cyan7425_0247

37. Linolenoyl-G3P O-acyltransferase (n-C18:3) (AG3P_OAT183), EC 2.3.1.51
   alpha-Linolenoyl-ACP + 1-octadec-9-12-15-trienoyl-sn-glycerol 3-phosphate → ACP + 1,2-dioctadec-9-12-15-trienoyl-sn-glycerol 3-phosphate  (cytosol)
   Genes: Cyan7425_4391

38. CDP-diacylglycerol synthetase (n-C18:3) (CDGS_183), EC 2.7.7.41
   CTP + 1,2-dioctadec-9-12-15-trienoyl-sn-glycerol 3-phosphate → PPi + CDP-1,2-dioctadec-9-12-15-trienoylglycerol  (cytosol)
   Genes: Cyan7425_2080

39. Phosphatidylglycerol synthase (n-C16:0) (PGPS_183), EC 2.7.8.5
   Glycerol-3-phosphate + CDP-1,2-dioctadec-9-12-15-trienoylglycerol → Phosphatidylglycerophosphate (dioctadec-9-12-15-trienoyl, n-C18:3) + CMP  (cytosol)
   Genes: Cyan7425_4867

40. phosphatidylglycerol phosphate phosphatase (n-C18:3) (PGP_Phos183), EC 3.1.3.27
   H2O + Phosphatidylglycerophosphate (dioctadec-9-12-15-trienoyl, n-C18:3) → H+ + Phosphate + Phosphatidylglycerol (dioctadec-9-12-15-trienoyl, n-C18:3)  (cytosol)
   Genes: Cyan7425_1602

41. Phosphatidate phosphatase (n-C18:3) (P_Phos183), EC 3.1.3.4
   H2O + 1,2-dioctadec-9-12-15-trienoyl-sn-glycerol 3-phosphate → H+ + Phosphate + cp_DaLGl  (cytosol)
   Genes: Cyan7425_4237

42. diacylglycerol kinase (n-C18:3) (DAGK183), EC 2.7.1.107
   ATP + cp_DaLGl → ADP + 1,2-dioctadec-9-12-15-trienoyl-sn-glycerol 3-phosphate  (cytosol)
   Genes: Cyan7425_4493

43. Galactosyltransferase (n-C18:3) (GaT_183), EC 2.4.1.6
   UDP-galactose + cp_DaLGl → H+ + UDP + 1,2-Diacyl-3-beta-D-galactosyl-sn-glycerol (n-C18:3)  (cytosol)
   Genes: Cyan7425_0980

44. Digalactosyldiacylglycerol synthase (n-C18:3) (DGaS_183), EC 2.4.1.241
   UDP-galactose + 1,2-Diacyl-3-beta-D-galactosyl-sn-glycerol (n-C18:3) → UDP + Digalactosyl-diacylglycerol(n-C18:3)  (cytosol)
   Genes: Cyan7425_0980

45. Sulfoquinovosyltransferase (n-C18:3) (SQVT_183), EC 2.4.1.-
   H2O + UDP-6-sulfoquinovose + cp_DaLGl → H+ + UDP + Sulfoquinovosyldiacylglycerol (n-C18:3)  (cytosol)
   Genes: Cyan7425_4643

46. glycerol-3-phosphate acyltransferase (C14:0) (rxn08547), EC 2.3.1.15
   Myristoyl-ACP + Glycerol-3-phosphate → ACP + 1-tetradecanoyl-sn-glycerol 3-phosphate  (cytosol)
   Genes: Cyan7425_0247

47. 1-tetradecanoyl-sn-glycerol 3-phosphate O-acyltransferase (n-C14:0) (rxn08084), EC 2.3.1.51
   Myristoyl-ACP + 1-tetradecanoyl-sn-glycerol 3-phosphate → ACP + 1,2-ditetradecanoyl-sn-glycerol 3-phosphate  (cytosol)
   Genes: Cyan7425_4391

48. CDP-diacylglycerol synthetase (n-C14:0) (rxn08307), EC 2.7.7.41
   CTP + 1,2-ditetradecanoyl-sn-glycerol 3-phosphate ⇌ PPi + CDP-1,2-ditetradecanoylglycerol  (cytosol)
   Genes: Cyan7425_2080

49. Phosphatidylglycerol synthase (n-C14:0) (rxn09109), EC 2.7.8.5
   Glycerol-3-phosphate + CDP-1,2-ditetradecanoylglycerol ⇌ CMP + Phosphatidylglycerophosphate ditetradecanoyl  (cytosol)
   Genes: Cyan7425_4867

50. phosphatidylglycerol phosphate phosphatase (n-C14:0) (rxn09102), EC 3.1.3.27
   H2O + Phosphatidylglycerophosphate ditetradecanoyl → H+ + Phosphate + Phosphatidylglycerol ditetradecanoyl  (cytosol)
   Genes: Cyan7425_1602

51. Phosphatidate phosphatase (n-C14:0) (rxn09063), EC 3.1.3.4
   H2O + 1,2-ditetradecanoyl-sn-glycerol 3-phosphate → H+ + Phosphate + 1,2-Diacyl-sn-glycerol ditetradecanoyl  (cytosol)
   Genes: Cyan7425_4237

52. Galactosyltransferase (n-C14:0) (GaT_140), EC 2.4.1.6
   UDP-galactose + 1,2-Diacyl-sn-glycerol ditetradecanoyl → H+ + UDP + 1,2-Diacyl-3-beta-D-galactosyl-sn-glycerol (n-C14)  (cytosol)
   Genes: Cyan7425_0980

53. Digalactosyldiacylglycerol synthase (n-C14:0) (DGaS_140), EC 2.4.1.241
   UDP-galactose + 1,2-Diacyl-3-beta-D-galactosyl-sn-glycerol (n-C14) → UDP + Digalactosyl-diacylglycerol(n-C14)  (cytosol)
   Genes: Cyan7425_0980

54. diacylglycerol kinase (n-C14:0) (rxn08295), EC 2.7.1.107
   ATP + 1,2-Diacyl-sn-glycerol ditetradecanoyl → ADP + 1,2-ditetradecanoyl-sn-glycerol 3-phosphate  (cytosol)
   Genes: Cyan7425_4493

55. Sulfoquinovosyltransferase (n-C14:0) (SQVT_140), EC 2.4.1.-
   H2O + UDP-6-sulfoquinovose + 1,2-Diacyl-sn-glycerol ditetradecanoyl → H+ + UDP + Sulfoquinovosyldiacylglycerol (n-C14:0)  (cytosol)
   Genes: Cyan7425_4643

56. myristoyl-1-acylglycerol-3-phosphate O-acyltransferase (rxn10212), EC 2.3.1.51
   1-tetradecanoyl-sn-glycerol 3-phosphate + Myristoyl-CoA → CoA + 1,2-ditetradecanoyl-sn-glycerol 3-phosphate  (cytosol)
   Genes: Cyan7425_4391

57. Lysophospholipase L1 (2-acylglycerophosphotidate, n-C14:0) (periplasm) (rxn08797), EC 3.1.1.5
   H2O + 1-tetradecanoyl-sn-glycerol 3-phosphate ⇌ H+ + Glycerol-3-phosphate + Myristic acid  (cytosol)
   Genes: (Cyan7425_3067) and (Cyan7425_4116)

58. glycerol-3-phosphate acyltransferase (C16:0) (rxn08549), EC 2.3.1.15
   hexadecanoyl-acp + Glycerol-3-phosphate → ACP + 1-hexadecanoyl-sn-glycerol 3-phosphate  (cytosol)
   Genes: Cyan7425_0247

59. 1-hexadecanoyl-sn-glycerol 3-phosphate O-acyltransferase (n-C16:0) (rxn08086), EC 2.3.1.51
   hexadecanoyl-acp + 1-hexadecanoyl-sn-glycerol 3-phosphate → ACP + 1,2-dihexadecanoyl-sn-glycerol 3-phosphate  (cytosol)
   Genes: Cyan7425_4391

60. CDP-diacylglycerol synthetase (n-C16:0) (rxn08309), EC 2.7.7.41
   CTP + 1,2-dihexadecanoyl-sn-glycerol 3-phosphate → PPi + CDP-1,2-dihexadecanoylglycerol  (cytosol)
   Genes: Cyan7425_2080

61. Phosphatidylglycerol synthase (n-C16:0) (rxn09111), EC 2.7.8.5
   Glycerol-3-phosphate + CDP-1,2-dihexadecanoylglycerol → CMP + Phosphatidylglycerophosphate dihexadecanoyl  (cytosol)
   Genes: Cyan7425_4867

62. phosphatidylglycerol phosphate phosphatase (n-C16:0) (rxn09104), EC 3.1.3.27
   H2O + Phosphatidylglycerophosphate dihexadecanoyl → H+ + Phosphate + Phosphatidylglycerol dihexadecanoyl  (cytosol)
   Genes: Cyan7425_1602

63. Phosphatidate phosphatase (n-C16:0) (rxn09065), EC 3.1.3.4
   H2O + 1,2-dihexadecanoyl-sn-glycerol 3-phosphate → H+ + Phosphate + 1,2-Diacyl-sn-glycerol dihexadecanoyl  (cytosol)
   Genes: Cyan7425_4237

64. Galactosyltransferase (n-C16:0) (GaT_160), EC 2.4.1.6
   UDP-galactose + 1,2-Diacyl-sn-glycerol dihexadecanoyl → H+ + UDP + 1,2-Diacyl-3-beta-D-galactosyl-sn-glycerol (n-C16)  (cytosol)
   Genes: Cyan7425_0980

65. Digalactosyldiacylglycerol synthase (n-C16:0) (DGaS_160), EC 2.4.1.241
   UDP-galactose + 1,2-Diacyl-3-beta-D-galactosyl-sn-glycerol (n-C16) → UDP + Digalactosyl-diacylglycerol(n-C16)  (cytosol)
   Genes: Cyan7425_0980

66. diacylglycerol kinase (n-C16:0) (rxn08297), EC 2.7.1.107
   ATP + 1,2-Diacyl-sn-glycerol dihexadecanoyl → ADP + 1,2-dihexadecanoyl-sn-glycerol 3-phosphate  (cytosol)
   Genes: Cyan7425_4493

67. Sulfoquinovosyltransferase (n-C16:0) (SQVT_160), EC 2.4.1.-
   H2O + UDP-6-sulfoquinovose + 1,2-Diacyl-sn-glycerol dihexadecanoyl → H+ + UDP + Sulfoquinovosyldiacylglycerol (n-C16:0)  (cytosol)
   Genes: Cyan7425_4643

68. Lysophospholipase L1 (2-acylglycerophosphotidate, n-C16:0) (periplasm) (rxn08799), EC 3.1.1.5
   H2O + 1-hexadecanoyl-sn-glycerol 3-phosphate ⇌ H+ + Glycerol-3-phosphate + Palmitate  (cytosol)
   Genes: (Cyan7425_3067) and (Cyan7425_4116)

69. glycerol-3-phosphate acyltransferase (C18:0) (rxn08551_mod), EC 2.3.1.15
   Stearoyl-[acyl-carrier protein] + Glycerol-3-phosphate → ACP + 1-octadecanoyl-sn-glycerol 3-phosphate  (cytosol)
   Genes: Cyan7425_0247

70. 1-octadecanoyl-sn-glycerol 3-phosphate O-acyltransferase (n-C18:0) (rxn08088_mod), EC 2.3.1.51
   Stearoyl-[acyl-carrier protein] + 1-octadecanoyl-sn-glycerol 3-phosphate → ACP + 1,2-dioctadecanoyl-sn-glycerol 3-phosphate  (cytosol)
   Genes: Cyan7425_4391

71. CDP-diacylglycerol synthetase (n-C18:0) (rxn08311), EC 2.7.7.41
   CTP + 1,2-dioctadecanoyl-sn-glycerol 3-phosphate → PPi + CDP-1,2-dioctadecanoylglycerol  (cytosol)
   Genes: Cyan7425_2080

72. Phosphatidylglycerol synthase (n-C18:0) (rxn09113), EC 2.7.8.5
   Glycerol-3-phosphate + CDP-1,2-dioctadecanoylglycerol → CMP + Phosphatidylglycerophosphate dioctadecanoyl  (cytosol)
   Genes: Cyan7425_4867

73. phosphatidylglycerol phosphate phosphatase (n-C18:0) (rxn09106), EC 3.1.3.27
   H2O + Phosphatidylglycerophosphate dioctadecanoyl → H+ + Phosphate + Phosphatidylglycerol dioctadecanoyl  (cytosol)
   Genes: Cyan7425_1602

74. Phosphatidate phosphatase (n-C18:0) (rxn09067), EC 3.1.3.4
   H2O + 1,2-dioctadecanoyl-sn-glycerol 3-phosphate → H+ + Phosphate + 1,2-Diacyl-sn-glycerol dioctadecanoyl  (cytosol)
   Genes: Cyan7425_4237

75. Galactosyltransferase (n-C18:0) (GaT_180), EC 2.4.1.6
   UDP-galactose + 1,2-Diacyl-sn-glycerol dioctadecanoyl → H+ + UDP + 1,2-Diacyl-3-beta-D-galactosyl-sn-glycerol (n-C18:0)  (cytosol)
   Genes: Cyan7425_0980

76. Digalactosyldiacylglycerol synthase (n-C18:0) (DGaS_180), EC 2.4.1.241
   UDP-galactose + 1,2-Diacyl-3-beta-D-galactosyl-sn-glycerol (n-C18:0) → UDP + Digalactosyl-diacylglycerol(n-C18:0)  (cytosol)
   Genes: Cyan7425_0980

77. diacylglycerol kinase (n-C18:0) (rxn08299), EC 2.7.1.107
   ATP + 1,2-Diacyl-sn-glycerol dioctadecanoyl → ADP + 1,2-dioctadecanoyl-sn-glycerol 3-phosphate  (cytosol)
   Genes: Cyan7425_4493

78. Sulfoquinovosyltransferase (n-C18:0) (SQVT_180), EC 2.4.1.-
   H2O + UDP-6-sulfoquinovose + 1,2-Diacyl-sn-glycerol dioctadecanoyl → H+ + UDP + Sulfoquinovosyldiacylglycerol (n-C18:0)  (cytosol)
   Genes: Cyan7425_4643

79. Lysophospholipase L1 (2-acylglycerophosphotidate, n-C18:0) (periplasm) (rxn08801), EC 3.1.1.5
   H2O + 1-octadecanoyl-sn-glycerol 3-phosphate ⇌ H+ + Glycerol-3-phosphate + ocdca  (cytosol)
   Genes: (Cyan7425_3067) and (Cyan7425_4116)

80. glycerol-3-phosphate acyltransferase (C18:1) (rxn08552), EC 2.3.1.15
   Octadecenoyl-ACP + Glycerol-3-phosphate → ACP + 1-octadec-11-enoyl-sn-glycerol 3-phosphate  (cytosol)
   Genes: Cyan7425_0247

81. 1-octadec-7-enoyl-sn-glycerol 3-phosphate O-acyltransferase (n-C18:1) (rxn08089), EC 2.3.1.51
   Octadecenoyl-ACP + 1-octadec-11-enoyl-sn-glycerol 3-phosphate → ACP + 1,2-dioctadec-11-enoyl-sn-glycerol 3-phosphate  (cytosol)
   Genes: Cyan7425_4391

82. CDP-diacylglycerol synthetase (n-C18:1) (rxn08312), EC 2.7.7.41
   CTP + 1,2-dioctadec-11-enoyl-sn-glycerol 3-phosphate → PPi + CDP-1,2-dioctadec-11-enoylglycerol  (cytosol)
   Genes: Cyan7425_2080

83. Phosphatidylglycerol synthase (n-C18:1) (rxn09114), EC 2.7.8.5
   Glycerol-3-phosphate + CDP-1,2-dioctadec-11-enoylglycerol → CMP + Phosphatidylglycerophosphate dioctadec-11-enoyl  (cytosol)
   Genes: Cyan7425_4867

84. phosphatidylglycerol phosphate phosphatase (n-C18:1) (rxn09107), EC 3.1.3.27
   H2O + Phosphatidylglycerophosphate dioctadec-11-enoyl → H+ + Phosphate + Phosphatidylglycerol dioctadec-11-enoyl  (cytosol)
   Genes: Cyan7425_1602

85. Phosphatidate phosphatase (n-C18:1) (rxn09068), EC 3.1.3.4
   H2O + 1,2-dioctadec-11-enoyl-sn-glycerol 3-phosphate → H+ + Phosphate + 1,2-Diacyl-sn-glycerol dioctadec-11-enoyl  (cytosol)
   Genes: Cyan7425_4237

86. Galactosyltransferase (n-C18:1) (GaT_181), EC 2.4.1.6
   UDP-galactose + 1,2-Diacyl-sn-glycerol dioctadec-11-enoyl → H+ + UDP + 1,2-Diacyl-3-beta-D-galactosyl-sn-glycerol (n-C18:1)  (cytosol)
   Genes: Cyan7425_0980

87. Digalactosyldiacylglycerol synthase (n-C18:1) (DGaS_181), EC 2.4.1.241
   UDP-galactose + 1,2-Diacyl-3-beta-D-galactosyl-sn-glycerol (n-C18:1) → UDP + Digalactosyl-diacylglycerol(n-C18:1)  (cytosol)
   Genes: Cyan7425_0980

88. diacylglycerol kinase (n-C18:1) (rxn08300), EC 2.7.1.107
   ATP + 1,2-Diacyl-sn-glycerol dioctadec-11-enoyl → ADP + 1,2-dioctadec-11-enoyl-sn-glycerol 3-phosphate  (cytosol)
   Genes: Cyan7425_4493

89. Sulfoquinovosyltransferase (n-C18:1) (SQVT_181), EC 2.4.1.-
   H2O + UDP-6-sulfoquinovose + 1,2-Diacyl-sn-glycerol dioctadec-11-enoyl → H+ + UDP + Sulfoquinovosyldiacylglycerol (n-C18:1)  (cytosol)
   Genes: Cyan7425_4643

90. Lysophospholipase L1 (2-acylglycerophosphotidate, n-C18:1) (periplasm) (rxn08802), EC 3.1.1.5
   H2O + 1-octadec-11-enoyl-sn-glycerol 3-phosphate ⇌ H+ + Glycerol-3-phosphate + octadecenoate  (cytosol)
   Genes: (Cyan7425_3067) and (Cyan7425_4116)

91. myristoyl-glycerol-3-phosphate O-acyltransferase (rxn10203), EC 2.3.1.15
   Glycerol-3-phosphate + Myristoyl-CoA → CoA + 1-tetradecanoyl-sn-glycerol 3-phosphate  (cytosol)
   Genes: Cyan7425_2501 and Cyan7425_0247

92. Lysophospholipase L1 (2-acylglycerophosphotidate, n-C12:0) (periplasm) (rxn08796), EC 3.1.1.5
   H2O + 1-dodecanoyl-sn-glycerol 3-phosphate ⇌ H+ + Glycerol-3-phosphate + ddca  (cytosol)
   Genes: (Cyan7425_3067) and (Cyan7425_4116)

93. Lysophospholipase L2 (2-acylglycerophosphotidate, n-C12:0) (rxn08817), EC 3.1.1.5
   H2O + 2-dodecanoyl-sn-glycerol 3-phosphate ⇌ H+ + Glycerol-3-phosphate + ddca  (cytosol)
   Genes: (Cyan7425_3067) and (Cyan7425_4116)

94. Lysophospholipase L2 (2-acylglycerophosphotidate, n-C14:0) (rxn08818), EC 3.1.1.5
   H2O + 2-tetradecanoyl-sn-glycerol 3-phosphate ⇌ H+ + Glycerol-3-phosphate + Myristic acid  (cytosol)
   Genes: (Cyan7425_3067) and (Cyan7425_4116)

95. Lysophospholipase L2 (2-acylglycerophosphotidate, n-C16:0) (rxn08820), EC 3.1.1.5
   H2O + 2-hexadecanoyl-sn-glycerol 3-phosphate ⇌ H+ + Glycerol-3-phosphate + Palmitate  (cytosol)
   Genes: (Cyan7425_3067) and (Cyan7425_4116)

96. Lysophospholipase L2 (2-acylglycerophosphotidate, n-C16:1) (rxn08821), EC 3.1.1.5
   H2O + 2-hexadec-9-enoyl-sn-glycerol 3-phosphate ⇌ H+ + Glycerol-3-phosphate + hexadecenoate  (cytosol)
   Genes: (Cyan7425_3067) and (Cyan7425_4116)

97. Lysophospholipase L2 (2-acylglycerophosphotidate, n-C18:0) (rxn08822), EC 3.1.1.5
   H2O + 2-octadecanoyl-sn-glycerol 3-phosphate ⇌ H+ + Glycerol-3-phosphate + ocdca  (cytosol)
   Genes: (Cyan7425_3067) and (Cyan7425_4116)

98. Lysophospholipase L2 (2-acylglycerophosphotidate, n-C18:1) (rxn08823), EC 3.1.1.5
   H2O + 2-octadec-11-enoyl-sn-glycerol 3-phosphate ⇌ H+ + Glycerol-3-phosphate + octadecenoate  (cytosol)
   Genes: (Cyan7425_3067) and (Cyan7425_4116)

99. Lysophospholipase L1 (2-acylglycerophosphoethanolamine, n-C18:1) (periplasm) (rxn08809), EC 3.1.1.5
   H2O + L-2-Lysophosphatidylethanolamine ⇌ H+ + Glycerophosphoethanolamine + octadecenoate  (cytosol)
   Genes: (Cyan7425_3067) and (Cyan7425_4116)

100. Lysophospholipase L1 (2-acylglycerophosphoethanolamine, n-C12:0) (periplasm) (rxn08803), EC 3.1.1.5
   H2O + 1-Acyl-sn-glycero-3-phosphoethanolamine dodecanoyl ⇌ H+ + Glycerophosphoethanolamine + ddca  (cytosol)
   Genes: (Cyan7425_3067) and (Cyan7425_4116)

101. Lysophospholipase L1 (2-acylglycerophosphoethanolamine, n-C14:0) (periplasm) (rxn08804), EC 3.1.1.5
   H2O + 1-Acyl-sn-glycero-3-phosphoethanolamine tetradecanoyl ⇌ H+ + Glycerophosphoethanolamine + Myristic acid  (cytosol)
   Genes: (Cyan7425_3067) and (Cyan7425_4116)

102. Lysophospholipase L1 (2-acylglycerophosphoethanolamine, n-C14:1) (periplasm) (rxn08805), EC 3.1.1.5
   H2O + 1-Acyl-sn-glycero-3-phosphoethanolamine tetradec-7-enoyl ⇌ H+ + Glycerophosphoethanolamine + tetradecenoate  (cytosol)
   Genes: (Cyan7425_3067) and (Cyan7425_4116)

103. Lysophospholipase L1 (2-acylglycerophosphoethanolamine, n-C16:0) (periplasm) (rxn08806), EC 3.1.1.5
   H2O + 1-Acyl-sn-glycero-3-phosphoethanolamine hexadecanoyl ⇌ H+ + Glycerophosphoethanolamine + Palmitate  (cytosol)
   Genes: (Cyan7425_3067) and (Cyan7425_4116)

104. Lysophospholipase L1 (2-acylglycerophosphoglycerol, n-C16:0) (periplasm) (rxn08813), EC 3.1.1.5
   H2O + 1-Acyl-sn-glycero-3-phosphoglycerol hexadecanoyl ⇌ H+ + Palmitate + Glycerophosphoglycerol  (cytosol)
   Genes: (Cyan7425_3067) and (Cyan7425_4116)

105. Lysophospholipase L2 (2-acylglycerophosphoethanolamine, n-C16:0) (rxn08841), EC 3.1.1.5
   H2O + 2-Acyl-sn-glycero-3-phosphoethanolamine (n-C16:0) ⇌ H+ + Glycerophosphoethanolamine + Palmitate  (cytosol)
   Genes: (Cyan7425_3067) and (Cyan7425_4116)

106. Lysophospholipase L2 (2-acylglycerophosphoglycerol, n-C16:0) (rxn08848), EC 3.1.1.5
   H2O + 2-Acyl-sn-glycero-3-phosphoglycerol hexadecanoyl ⇌ H+ + Palmitate + Glycerophosphoglycerol  (cytosol)
   Genes: (Cyan7425_3067) and (Cyan7425_4116)

107. Lysophospholipase L1 (2-acylglycerophosphoglycerol, n-C12:0) (periplasm) (rxn08810), EC 3.1.1.5
   H2O + 1-Acyl-sn-glycero-3-phosphoglycerol dodecanoyl ⇌ H+ + ddca + Glycerophosphoglycerol  (cytosol)
   Genes: (Cyan7425_3067) and (Cyan7425_4116)

108. Lysophospholipase L2 (2-acylglycerophosphoethanolamine, n-C12:0) (rxn08838), EC 3.1.1.5
   H2O + 2-Acyl-sn-glycero-3-phosphoethanolamine dodecanoyl ⇌ H+ + Glycerophosphoethanolamine + ddca  (cytosol)
   Genes: (Cyan7425_3067) and (Cyan7425_4116)

109. Lysophospholipase L1 (2-acylglycerophosphoethanolamine, n-C16:1) (periplasm) (rxn08807), EC 3.1.1.5
   H2O + 1-Acyl-sn-glycero-3-phosphoethanolamine hexadec-9-enoyl ⇌ H+ + Glycerophosphoethanolamine + hexadecenoate  (cytosol)
   Genes: (Cyan7425_3067) and (Cyan7425_4116)

110. Lysophospholipase L2 (2-acylglycerophosphoethanolamine, n-C14:0) (rxn08839), EC 3.1.1.5
   H2O + 2-Acyl-sn-glycero-3-phosphoethanolamine tetradecanoyl ⇌ H+ + Glycerophosphoethanolamine + Myristic acid  (cytosol)
   Genes: (Cyan7425_3067) and (Cyan7425_4116)

111. Lysophospholipase L2 (2-acylglycerophosphoethanolamine, n-C16:1) (rxn08842), EC 3.1.1.5
   H2O + 2-Acyl-sn-glycero-3-phosphoethanolamine hexadec-9-enoyl ⇌ H+ + Glycerophosphoethanolamine + hexadecenoate  (cytosol)
   Genes: (Cyan7425_3067) and (Cyan7425_4116)

112. Lysophospholipase L2 (2-acylglycerophosphoethanolamine, n-C18:0) (rxn08843), EC 3.1.1.5
   H2O + 2-Acyl-sn-glycero-3-phosphoethanolamine (n-C18:0) ⇌ H+ + Glycerophosphoethanolamine + ocdca  (cytosol)
   Genes: (Cyan7425_3067) and (Cyan7425_4116)

113. Lysophospholipase L2 (2-acylglycerophosphoethanolamine, n-C18:1) (rxn08844), EC 3.1.1.5
   H2O + 2-Acyl-sn-glycero-3-phosphoethanolamine octadec-11-enoyl ⇌ H+ + Glycerophosphoethanolamine + octadecenoate  (cytosol)
   Genes: (Cyan7425_3067) and (Cyan7425_4116)